Glycolysis/gluconeogenesis in Streptococcus agalactiae str Gottschalk 1003A
Subsystem of AGORA2 Streptococcus agalactiae str Gottschalk 1003A, a genome-scale metabolic model of Streptococcus agalactiae str Gottschalk 1003A, version 2.01. It holds 34 reactions and 45 genes.

- H2O + Salicin 6-phosphate -> 2-(Hydroxymethyl)phenol + D-Glucose 6-phosphate in the cytosol. 6-phospho-beta-glucosidase (EC 3.2.1.86), encoded by WP_000215675.1 or SAG0194_RS120580.
- D-Glucose 6-phosphate <-> beta-D-glucose 6-phosphate in the cytosol. alpha-D-Glucose 6-phosphate ketol-isomerase (EC 5.3.1.9), encoded by SAG0194_RS117175 or QOR44_RS02235 [WP_000148892.1].
- beta-D-glucose 6-phosphate <-> D-Fructose 6-phosphate in the cytosol. beta-D-Glucose 6-phosphate ketol-isomerase (EC 5.3.1.9), encoded by SAG0194_RS117175 or QOR44_RS02235 [WP_000148892.1].
- ATP + D-Fructose 6-phosphate -> ADP + D-Fructose 1,6-bisphosphate + H+ in the cytosol. Phosphofructokinase (EC 2.7.1.11), encoded by 1154888.3.119_22.peg.
- D-Fructose 1,6-bisphosphate <-> Dihydroxyacetone phosphate + Glyceraldehyde 3-phosphate in the cytosol. Fructose-Bisphosphate Aldolase (EC 4.1.2.13), encoded by 1154888.3.1018_5.peg.
- Dihydroxyacetone phosphate <-> Glyceraldehyde 3-phosphate in the cytosol. Triose-Phosphate Isomerase (EC 5.3.1.1), encoded by 1154888.3.270_45.peg.
- Glyceraldehyde 3-phosphate + H2O + NADP+ -> 3-Phospho-D-glycerate + 2 H+ + NADPH in the cytosol. glyceraldehyde-3-phosphate dehydrogenase (NADP+) irreversible, encoded by SAG0194_RS120725.
- 3-Phospho-D-glycerate + ATP <-> 3-Phospho-D-glyceroyl phosphate + ADP in the cytosol. Phosphoglycerate Kinase (EC 2.7.2.3), encoded by 1154888.3.1806_30.peg.
- Glyceraldehyde 3-phosphate + NAD+ + phosphate <-> 3-Phospho-D-glyceroyl phosphate + H+ + NADH in the cytosol. Glyceraldehyde-3-Phosphate Dehydrogenase (EC 1.2.1.12, 1.2.1.59), no gene assigned.
- Glyceraldehyde 3-phosphate + NADP+ + phosphate <-> 3-Phospho-D-glyceroyl phosphate + H+ + NADPH in the cytosol. D-Glyceraldehyde-3-phosphate:NADP+ oxidoreductase(phosphorylating) (EC 1.2.1.13, 1.2.1.59), encoded by 1154888.3.211_12.peg.
- D-Glycerate 2-phosphate <-> 3-Phospho-D-glycerate in the cytosol. Phosphoglycerate Mutase (EC 5.4.2.1, 5.4.2.11, 5.4.2.12), encoded by 1154888.3.269_33.peg.
- D-Fructose 1,6-bisphosphate + H2O -> D-Fructose 6-phosphate + phosphate in the cytosol. Fructose-Bisphosphatase (EC 3.1.3.11), encoded by 1154888.3.5_9.peg.
- D-Glucose 6-phosphate <-> D-Fructose 6-phosphate in the cytosol. Glucose-6-Phosphate Isomerase (EC 5.3.1.9), encoded by 1154888.3.952_27.peg.
- D-Glucose 1-phosphate <-> D-Glucose 6-phosphate in the cytosol. Phosphoglucomutase (EC 5.4.2.2, 5.4.2.5, 5.4.2.8), encoded by QOR44_RS02715 [WP_001106845.1] or SAG0194_RS113255 or QOR44_RS05340 [WP_000222547.1].
- H2O + Salicin 6-phosphate -> 2-(Hydroxymethyl)phenol + beta-D-glucose 6-phosphate in the cytosol. Salicin 6 phosphate glucohydrolase (EC 3.2.1.86), encoded by (SAG0194_RS120580 or WP_000215675.1) or (SAG0194_RS120580 or WP_000215675.1).
- Arbutin 6-phosphate + H2O -> D-Glucose 6-phosphate + Hydroquinone in the cytosol. Arbutin 6-phosphate glucohydrolase (EC 3.2.1.86), encoded by SAG0194_RS120580 or WP_000215675.1.
- Arbutin 6-phosphate + H2O -> beta-D-glucose 6-phosphate + Hydroquinone in the cytosol. Arbutin 6-phosphate glucohydrolase (EC 3.2.1.86), encoded by (SAG0194_RS120580 or WP_000215675.1) or (SAG0194_RS120580 or WP_000215675.1).
- Ethanol + NAD+ <-> Acetaldehyde + H+ + NADH in the cytosol. alcohol dehydrogenase (ethanol) (EC 1.1.1.1, 1.1.1.71), encoded by (SAG0194_RS116585 or SAG0194_RS112365 or QOR44_RS07990 [WP_001200719.1] or SAG0194_RS112370) or (SAG0194_RS116585 or QOR44_RS07990 [WP_001200719.1] or SAG0194_RS112365 or SAG0194_RS112370).
- Acetaldehyde + H2O + NAD+ -> Acetate + 2 H+ + NADH in the cytosol. Aldehyde Dehydrogenase (Acetaldehyde, NAD) (EC 1.2.1.3, 1.2.1.5), encoded by WP_000323650.1.
- Acetate + ATP + CoA -> Acetyl-CoA + AMP + Diphosphate in the cytosol. Acetyl Coenzyme A Synthetase (EC 6.2.1.1), no gene assigned.
- S-Acetyldihydrolipoamide + CoA <-> Acetyl-CoA + dihydrolipoamide in the cytosol. pyruvate dehydrogenase (dihydrolipoamide) reversible (EC 2.3.1.12), encoded by SAG0194_RS121005.
- dihydrolipoamide + NAD+ -> H+ + lipoamide + NADH in the cytosol. pyruvate dehydrogenase (dihydrolipoamide dehydrogenase) (EC 1.8.1.4), encoded by SAG0194_RS121010 or SAG0194_RS116905.
- D-Glyceraldehyde + H2O + NAD+ -> D-glycerate + 2 H+ + NADH in the cytosol. aldehyde dehydrogenase D glyceraldehyde NAD, encoded by WP_000323650.1.
- 6-Phospho-beta-D-glucosyl-(1,4)-D-glucose + H2O -> D-Glucose 6-phosphate + D-glucose in the cytosol. 6-phospho-beta-glucosidase (EC 3.2.1.86), encoded by (SAG0194_RS120580 or WP_000215675.1) or (SAG0194_RS120580 or WP_000215675.1).
- beta D-glucose <-> D-glucose in the cytosol. aldose 1-epimerase (glucose), reversible (EC 5.1.3.3), encoded by QOR44_RS02455 [WP_000119699.1] or SAG0194_RS121335.
- ATP + D-glucose -> ADP + D-Glucose 6-phosphate + H+ in the cytosol. Hexokinase (D-Glucose:ATP) (EC 2.7.1.1, 2.7.1.2), encoded by SAG0194_RS121480 or QOR44_RS02610 [WP_000038547.1].
- D-Glycerate 2-phosphate <-> H2O + Phosphoenolpyruvate in the cytosol. Enolase (EC 4.2.1.11), encoded by 1154888.3.1186_3.peg.
- ADP + H+ + Phosphoenolpyruvate -> ATP + Pyruvate in the cytosol. Pyruvate Kinase (EC 2.7.1.40), encoded by 1154888.3.118_36.peg.
- L-lactate + NAD+ <-> H+ + NADH + Pyruvate in the cytosol. L-Lactate Dehydrogenase (EC 1.1.1.27), encoded by (SAG0194_RS121250 or SAG0194_RS116830 or QOR44_RS04470 [WP_000127487.1] or WP_000197060.1) or (SAG0194_RS116830 or SAG0194_RS121250 or WP_000197060.1 or QOR44_RS04470 [WP_000127487.1]).
- ATP + phosphate + Pyruvate -> AMP + H+ + Phosphoenolpyruvate + Diphosphate in the cytosol. Pyruvate,phosphate dikinase. (EC 2.7.9.1), encoded by WP_000448266.1 or SAG0194_RS111900.
- ATP + D-Fructose 1-phosphate -> ADP + D-Fructose 1,6-bisphosphate + H+ in the cytosol. fructose-1-phosphate kinase (EC 2.7.1.56), encoded by (SAG0194_RS119460 or WP_000604238.1) and (SAG0194_RS115340 or WP_000640752.1).
- ATP + D-Glucose 1-phosphate + H+ -> ADP alpha-D-glucoside(2-) + Diphosphate in the cytosol. glucose-1-phosphate adenylyltransferase (EC 2.7.7.27), encoded by SAG0194_RS120875 and (WP_000787290.1 or SAG0194_RS120870).
- ATP + beta D-glucose -> ADP + beta-D-glucose 6-phosphate + H+ in the cytosol. ATPD-glucose 6-phosphotransferase (EC 2.7.1.1), encoded by SAG0194_RS121480 or QOR44_RS02610 [WP_000038547.1].
- ATP + D-Tagatose 6-phosphate -> ADP + H+ + D-Tagatose 1,6-biphosphate in the cytosol. Phosphofructokinase (EC 2.7.1.11), encoded by ((WP_000604238.1 or SAG0194_RS119460) and (WP_000640752.1 or SAG0194_RS115340)) or SAG0194_RS121165 or SAG0194_RS119210.